phaeogem Ectocarpus sp2 MALE: 5-oxo-L-proline metabolism
Organism: Ectocarpus
5 reactions and 10 genes.

1. RXN-19022
   γ-L-glutamyl 5-phosphate → 5-oxo-L-proline + phosphate + H+  (cytosol)

2. 5-Oxoproline amidohydrolase (ATP-hydrolysing)
   ATP + 5-oxo-L-proline + 2 H2O → H+ + L-glutamate + phosphate + ADP  (cytosol)
   Genes: (Ecto_sp2_M_contig10454_365_1) or (Ecto_sp2_M_contig8499_15501_1) or (Ecto_sp2_M_contig1322_2314_1) or (Ecto_sp2_M_contig43_10369_1) or (Ecto_sp2_M_contig8499_15500_1 and Ecto_sp2_M_contig8499_15501_1) or (Ecto_sp2_M_contig1797_4739_1)

3. glutaminyl-peptide cyclotransferase
   a [protein] with an N-terminal L-glutamine → a [protein] with an N-terminal 5-oxo-L-proline + ammonium  (cytosol)
   Genes: (Ecto_sp2_M_contig7138_14148_1) or (Ecto_sp2_M_contig4846_11161_1)

4. 5-oxoprolyl-peptidase
   a [protein] with an N-terminal 5-oxo-L-proline + H2O → 5-oxo-L-proline + a peptide  (cytosol)
   Genes: (Ecto_sp2_M_contig6109_12913_1) or (Ecto_sp2_M_contig22805_6372_1)

5. RXN-19146
   a [protein] with an N-terminal L-glutamate → a [protein] with an N-terminal 5-oxo-L-proline + H2O  (cytosol)